Glutathione metabolism in an organism that the file does not name
Subsystem of halo_keggmodel_50 (Halo-GEM), a genome-scale metabolic model of an organism that the file does not name. It holds 16 reactions and 12 genes.

- Putrescine + S-Adenosylmethioninamine ⇌ 5'-Methylthioadenosine + Spermidine in the system. S-adenosylmethioninamine:putrescine 3-aminopropyltransferase (EC 2.5.1.16), encoded by TD01GL003638. Included by getKEGGModelFromOrganism (using HMMs)
- Spermidine + S-Adenosylmethioninamine ⇌ 5'-Methylthioadenosine + Spermine in the system. S-adenosylmethioninamine:spermidine 3-aminopropyltransferase (EC 2.5.1.16, 2.5.1.22), encoded by TD01GL003638. Included by getKEGGModelFromOrganism (using HMMs)
- NADP+ + beta-D-Glucose 6-phosphate ⇌ NADPH + H+ + D-Glucono-1,5-lactone 6-phosphate in the system. beta-D-glucose-6-phosphate:NADP+ 1-oxoreductase (EC 1.1.1.49, 1.1.1.363), encoded by TD01GL001437. Included by getKEGGModelFromOrganism (using HMMs)
- H2O + R-S-Glutathione → L-Glutamate + R-S-Cysteinylglycine in the system. (5-glutamyl)-peptide:amino-acid 5-glutamyltransferase (EC 2.3.2.2), encoded by TD01GL000328 or TD01GL000886. Included by getKEGGModelFromOrganism (using HMMs)
- H2O + Glutathione ⇌ L-Glutamate + Cys-Gly in the system. glutathione gamma-glutamylaminopeptidase (EC 3.4.19.13), encoded by TD01GL000328 or TD01GL000886. Included by getKEGGModelFromOrganism (using HMMs)
- ATP + L-Glutamate + L-Cysteine ⇌ ADP + Orthophosphate + gamma-L-Glutamyl-L-cysteine in the system. L-glutamate:L-cysteine gamma-ligase (ADP-forming) (EC 6.3.2.2), encoded by TD01GL002556. Included by getKEGGModelFromOrganism (using HMMs)
- ATP + Glycine + gamma-L-Glutamyl-L-cysteine ⇌ ADP + Orthophosphate + Glutathione in the system. gamma-L-glutamyl-L-cysteine:glycine ligase (ADP-forming) (EC 6.3.2.3), encoded by TD01GL000036. Included by getKEGGModelFromOrganism (using HMMs)
- Hydrogen peroxide + 2 Glutathione → 2 H2O + Glutathione disulfide in the system. glutathione:hydrogen-peroxide oxidoreductase (EC 1.11.1.9), encoded by TD01GL002792. Included by getKEGGModelFromOrganism (using HMMs)
- NADPH + H+ + Glutathione disulfide → NADP+ + 2 Glutathione in the system. glutathione:NADP+ oxidoreductase (EC 1.8.1.7), encoded by TD01GL001861. Included by getKEGGModelFromOrganism (using HMMs)
- Glutathione + L-Amino acid ⇌ Cys-Gly + (5-L-Glutamyl)-L-amino acid in the system. glutathione:L-amino-acid 5-glutamyltransferase (EC 2.3.2.2), encoded by TD01GL000328 or TD01GL000886. Included by getKEGGModelFromOrganism (using HMMs)
- H2O + Cys-Gly ⇌ Glycine + L-Cysteine in the system. L-cysteinylglycine dipeptidase (EC 3.4.11.1, 3.4.11.2, 3.4.11.23, 3.4.13.-), encoded by TD01GL000591 or TD01GL002368 or TD01GL003160. Included by getKEGGModelFromOrganism (using HMMs)
- Glutathione ⇌ Cys-Gly + 5-Oxoproline in the system. glutathione gamma-glutamyl cyclotransferase (5-oxoproline-forming) (EC 4.3.2.7), encoded by TD01GL003394. Included by getKEGGModelFromOrganism (using HMMs)
- H2O + R-S-Cysteinylglycine → Glycine + S-Substituted L-cysteine in the system. rxn12003 (EC 3.4.11.1, 3.4.11.2, 3.4.11.23, 3.4.13.-), encoded by TD01GL000591 or TD01GL002368 or TD01GL003160. Included by getKEGGModelFromOrganism (using HMMs)
- S-Adenosylmethioninamine + Cadaverine → 5'-Methylthioadenosine + Aminopropylcadaverine in the system. S-adenosylmethioninamine:cadaverine 3-aminopropyltransferase (EC 2.5.1.16), encoded by TD01GL003638. Included by getKEGGModelFromOrganism (using HMMs)
- Trypanothione + Dehydroascorbate → Ascorbate + Trypanothione disulfide in the system. rxn12048, no gene assigned. Included by getKEGGModelFromOrganism (using HMMs). Spontaneous reaction
- Trypanothione + Tryparedoxin disulfide → Trypanothione disulfide + Tryparedoxin in the system. rxn12051, no gene assigned. Included by getKEGGModelFromOrganism (using HMMs). Spontaneous reaction

Genes: TD01GL001861, TD01GL002792, TD01GL000328, TD01GL000886, TD01GL000036, TD01GL002556, TD01GL000591, TD01GL002368, TD01GL003160, TD01GL003638, TD01GL001437, TD01GL003394